Carbon metabolism - Thermosulfidibacter takaii
KEGG pathway ttk01200
Organism: Thermosulfidibacter takaii (Prokaryotes > Bacteria > Thermosulfidibacterota > Thermosulfidibacter)
Derived from the reference map by orthology, which does not show that the pathway is active here.
Class: Pathway map

[Glycolysis (Embden-Meyerhof pathway), glucose => pyruvate (module M00001, complete in this genome)]
1. alpha-D-Glucose => alpha-D-Glucose 6-phosphate. ATP + alpha-D-Glucose <=> ADP + alpha-D-Glucose 6-phosphate (R01786, EC 2.7.1.2). Catalysed by glucokinase: glk (TST_0476).
2. alpha-D-Glucose 6-phosphate <=> D-Fructose 6-phosphate (R13199, EC 5.3.1.9). Catalysed by glucose-6-phosphate isomerase: pgi (TST_1390).
3. D-Fructose 6-phosphate => D-Fructose 1,6-bisphosphate. ATP + D-Fructose 6-phosphate <=> ADP + D-Fructose 1,6-bisphosphate (R00756, EC 2.7.1.11). Catalysed by 6-phosphofructokinase 2: fruK (TST_0592).
4. D-Fructose 1,6-bisphosphate <=> Glycerone phosphate + D-Glyceraldehyde 3-phosphate (R01068, EC 4.1.2.13). Catalysed by fructose 1,6-bisphosphate aldolase/phosphatase: TST_0475; fructose-bisphosphate aldolase, class I: TST_0764; fructose-bisphosphate aldolase / 2-amino-3,7-dideoxy-D-threo-hept-6-ulosonate synthase: TST_1080.
5. Glycerone phosphate <=> D-Glyceraldehyde 3-phosphate. D-Glyceraldehyde 3-phosphate <=> Glycerone phosphate (R01015, EC 5.3.1.1). Catalysed by triosephosphate isomerase (TIM): tpiA (TST_0895).
6. D-Glyceraldehyde 3-phosphate <=> 3-Phospho-D-glyceroyl phosphate. D-Glyceraldehyde 3-phosphate + Orthophosphate + NAD+ <=> 3-Phospho-D-glyceroyl phosphate + NADH + H+ (R01061, EC 1.2.1.12). Catalysed by glyceraldehyde 3-phosphate dehydrogenase (phosphorylating): gapA (TST_0897).
7. 3-Phospho-D-glyceroyl phosphate <=> 3-Phospho-D-glycerate. ATP + 3-Phospho-D-glycerate <=> ADP + 3-Phospho-D-glyceroyl phosphate (R01512, EC 2.7.2.3). Catalysed by phosphoglycerate kinase: pgk (TST_0896).
8. 3-Phospho-D-glycerate <=> 2-Phospho-D-glycerate. 2-Phospho-D-glycerate <=> 3-Phospho-D-glycerate (R01518, EC 5.4.2.12). Catalysed by 2,3-bisphosphoglycerate-independent phosphoglycerate mutase: TST_0305, TST_0566, TST_0828.
9. 2-Phospho-D-glycerate <=> Phosphoenolpyruvate. 2-Phospho-D-glycerate <=> Phosphoenolpyruvate + H2O (R00658, EC 4.2.1.11). Catalysed by enolase 1/2/3: eno (TST_0055).
10. Phosphoenolpyruvate => Pyruvate. ATP + Pyruvate <=> ADP + Phosphoenolpyruvate (R00200, EC 2.7.1.40). Catalysed by pyruvate kinase: pyk (TST_1291).

[Citrate cycle (TCA cycle, Krebs cycle) (module M00009, complete in this genome)]
1. Acetyl-CoA + Oxaloacetate <=> Citrate. Citrate + CoA <=> Acetyl-CoA + H2O + Oxaloacetate (R00351, EC 2.3.3.1). Catalysed by citrate synthase: gltA (TST_0783).
2. Citrate => Isocitrate. Citrate <=> cis-Aconitate + H2O (R01325, EC 4.2.1.3). Catalysed by aconitate hydratase: acnA (TST_0782). Then: Isocitrate <=> cis-Aconitate + H2O (R01900, EC 4.2.1.3). Catalysed by aconitate hydratase: acnA. Alternatively: Citrate <=> Isocitrate (R01324, EC 4.2.1.3). Catalysed by aconitate hydratase: acnA.
3. Isocitrate => 2-Oxoglutarate. Isocitrate + NADP+ <=> Oxalosuccinate + NADPH + H+ (R01899, EC 1.1.1.42). Catalysed by isocitrate dehydrogenase: icd (TST_1257). Then: Oxalosuccinate <=> 2-Oxoglutarate + CO2 (R00268, EC 1.1.1.42). Catalysed by isocitrate dehydrogenase: icd. Alternatively: Isocitrate + NADP+ <=> 2-Oxoglutarate + CO2 + NADPH + H+ (R00267, EC 1.1.1.42). Catalysed by isocitrate dehydrogenase: icd.
4. 2-Oxoglutarate + Enzyme N6-(lipoyl)lysine => [Dihydrolipoyllysine-residue succinyltransferase] S-succinyldihydrolipoyllysine. Reaction R00621 then R03316 or R01700. No gene is listed for this step.
5. [Dihydrolipoyllysine-residue succinyltransferase] S-succinyldihydrolipoyllysine => Succinyl-CoA + Enzyme N6-(dihydrolipoyl)lysine. Reaction R02570. No gene is listed for this step.
6. Enzyme N6-(dihydrolipoyl)lysine => Enzyme N6-(lipoyl)lysine. Reaction R07618. No gene is listed for this step.
Alternative to steps 4-5: 2-Oxoglutarate <=> Succinyl-CoA. 2 Reduced ferredoxin + Succinyl-CoA + CO2 + 2 H+ <=> 2 Oxidized ferredoxin + 2-Oxoglutarate + CoA (R01197, EC 1.2.7.11, 1.2.7.3). Catalysed by 2-oxoglutarate/2-oxoacid ferredoxin oxidoreductase subunit alpha: TST_0794, TST_1016; 2-oxoglutarate/2-oxoacid ferredoxin oxidoreductase subunit beta: TST_0795, TST_0890; 2-oxoglutarate ferredoxin oxidoreductase subunit delta: korD (TST_0793), TST_1015; 2-oxoglutarate ferredoxin oxidoreductase subunit gamma: TST_0796, TST_0889.
7. Succinyl-CoA <=> Succinate. ATP + Succinate + CoA <=> ADP + Orthophosphate + Succinyl-CoA (R00405, EC 6.2.1.5). Catalysed by succinyl-CoA synthetase alpha subunit: sucD (TST_0792); succinyl-CoA synthetase beta subunit: sucC (TST_0791).
8. Succinate <=> Fumarate. Quinone + Succinate <=> Hydroquinone + Fumarate (R02164, EC 1.3.5.1). Catalysed by succinate dehydrogenase flavoprotein subunit: sdhA (TST_0789); succinate dehydrogenase iron-sulfur subunit: sdhB (TST_0790); succinate dehydrogenase cytochrome b subunit: sdhC (TST_0787); succinate dehydrogenase membrane anchor subunit: sdhD (TST_0788).
9. Fumarate <=> (S)-Malate. (S)-Malate <=> Fumarate + H2O (R01082, EC 4.2.1.2). Catalysed by fumarate hydratase subunit alpha: fumA (TST_0785); fumarate hydratase subunit beta: fumB (TST_0786).
10. (S)-Malate <=> Oxaloacetate. (S)-Malate + NAD+ <=> Oxaloacetate + NADH + H+ (R00342, EC 1.1.1.37). Catalysed by malate dehydrogenase: mdh (TST_0784).

[Pentose phosphate pathway, non-oxidative phase, fructose-6P => ribose-5P (module M00007, complete in this genome)]
1. D-Fructose 6-phosphate + D-Glyceraldehyde 3-phosphate <=> D-Erythrose 4-phosphate + D-Xylulose 5-phosphate (R01067, EC 2.2.1.1). Catalysed by transketolase: e2.2. (TST_0919).
2. D-Erythrose 4-phosphate + D-Fructose 6-phosphate <=> Sedoheptulose 7-phosphate + D-Glyceraldehyde 3-phosphate. Sedoheptulose 7-phosphate + D-Glyceraldehyde 3-phosphate <=> D-Erythrose 4-phosphate + D-Fructose 6-phosphate (R08575, EC 2.2.1.2). Catalysed by transaldolase: talA (TST_1368).
3. Sedoheptulose 7-phosphate + D-Glyceraldehyde 3-phosphate <=> D-Ribose 5-phosphate + D-Xylulose 5-phosphate (R01641, EC 2.2.1.1). Catalysed by transketolase: e2.2..
4. D-Xylulose 5-phosphate <=> D-Ribulose 5-phosphate. D-Ribulose 5-phosphate <=> D-Xylulose 5-phosphate (R01529, EC 5.1.3.1). Catalysed by ribulose-phosphate 3-epimerase: rpe (TST_1774).
5. D-Ribulose 5-phosphate <=> D-Ribose 5-phosphate. D-Ribose 5-phosphate <=> D-Ribulose 5-phosphate (R01056, EC 5.3.1.6). Catalysed by ribose 5-phosphate isomerase B: rpiB (TST_0528).

[Cysteine biosynthesis, serine => cysteine (module M00021, complete in this genome)]
1. L-Serine => O-Acetyl-L-serine. L-Serine + Acetyl-CoA <=> O-Acetyl-L-serine + CoA (R00586, EC 2.3.1.30). Catalysed by serine O-acetyltransferase: cysE (TST_1706).
2. O-Acetyl-L-serine + Hydrogen sulfide => L-Cysteine. O-Acetyl-L-serine + Hydrogen sulfide <=> L-Cysteine + Acetate (R00897, EC 2.5.1.47). Catalysed by cysteine synthase: cysK (TST_1599).

[CAM (Crassulacean acid metabolism), light (module M00169, complete in this genome)]
1. (S)-Malate <=> Pyruvate + CO2. (S)-Malate + NADP+ <=> Pyruvate + CO2 + NADPH + H+ (R00216, EC 1.1.1.40). Catalysed by malate dehydrogenase (oxaloacetate-decarboxylating)(NADP+): maeB (TST_0575).
2. Pyruvate => Phosphoenolpyruvate. ATP + Pyruvate + Orthophosphate <=> AMP + Phosphoenolpyruvate + Diphosphate (R00206, EC 2.7.9.1). Catalysed by pyruvate, orthophosphate dikinase: ppdK (TST_1555).

[Reductive pentose phosphate cycle (Calvin cycle) (module M00165, partly present)]
1. CO2 + D-Ribulose 1,5-bisphosphate => 3-Phospho-D-glycerate. Reaction R00024. No gene is listed for this step.
2. 3-Phospho-D-glycerate <=> 3-Phospho-D-glyceroyl phosphate. Reaction R01512 (pgk), as in step 7 of module M00001.
3. 3-Phospho-D-glyceroyl phosphate <=> D-Glyceraldehyde 3-phosphate. Reaction R01061 (gapA), as in step 6 of module M00001.
4. D-Glyceraldehyde 3-phosphate <=> Glycerone phosphate. Reaction R01015 (tpiA), as in step 5 of module M00001.
5. D-Glyceraldehyde 3-phosphate + Glycerone phosphate <=> D-Fructose 1,6-bisphosphate. Reaction R01068 (TST_0475, TST_0764, TST_1080), as in step 4 of module M00001.
6. D-Fructose 1,6-bisphosphate => D-Fructose 6-phosphate. D-Fructose 1,6-bisphosphate + H2O <=> D-Fructose 6-phosphate + Orthophosphate (R00762, EC 3.1.3.11). Catalysed by fructose 1,6-bisphosphate aldolase/phosphatase: TST_0475.
7. D-Fructose 6-phosphate + D-Glyceraldehyde 3-phosphate <=> D-Erythrose 4-phosphate + D-Xylulose 5-phosphate. Reaction R01067 (e2.2.), as in step 1 of module M00007.
8. D-Erythrose 4-phosphate + Glycerone phosphate => Sedoheptulose 1,7-bisphosphate. Sedoheptulose 1,7-bisphosphate <=> Glycerone phosphate + D-Erythrose 4-phosphate (R01829, EC 4.1.2.13). Catalysed by fructose-bisphosphate aldolase, class I: TST_0764.
9. From the product of step 7: D-Erythrose 4-phosphate + D-Fructose 6-phosphate <=> Sedoheptulose 7-phosphate + D-Glyceraldehyde 3-phosphate. Reaction R08575 (talA), as in step 2 of module M00007.
10. From the product of step 8: Sedoheptulose 1,7-bisphosphate => Sedoheptulose 7-phosphate. Reaction R01845. No gene is listed for this step.
11. Sedoheptulose 7-phosphate + D-Glyceraldehyde 3-phosphate <=> D-Ribose 5-phosphate + D-Xylulose 5-phosphate. Reaction R01641 (e2.2.), as in step 3 of module M00007.
12. D-Ribose 5-phosphate <=> D-Ribulose 5-phosphate. Reaction R01056 (rpiB), as in step 5 of module M00007.
13. From the product of step 11: D-Xylulose 5-phosphate <=> D-Ribulose 5-phosphate. Reaction R01529 (rpe), as in step 4 of module M00007.
14. D-Ribulose 5-phosphate => D-Ribulose 1,5-bisphosphate. Reaction R01523. No gene is listed for this step.

[Dicarboxylate-hydroxybutyrate cycle (module M00374, partly present)]
1. Acetyl-CoA <=> Pyruvate. 2 Reduced ferredoxin + Acetyl-CoA + CO2 + 2 H+ <=> 2 Oxidized ferredoxin + Pyruvate + CoA (R01196, EC 1.2.7.1, 1.2.7.11). Catalysed by pyruvate ferredoxin oxidoreductase alpha subunit: TST_0018, TST_1001, TST_1073; pyruvate ferredoxin oxidoreductase beta subunit: TST_0019, TST_1002, TST_1074; pyruvate ferredoxin oxidoreductase delta subunit: porD (TST_0017); pyruvate ferredoxin oxidoreductase gamma subunit: TST_0016, TST_0766; 2-oxoglutarate/2-oxoacid ferredoxin oxidoreductase subunit alpha: TST_0794, TST_1016; 2-oxoglutarate/2-oxoacid ferredoxin oxidoreductase subunit beta: TST_0795, TST_0890.
2. Pyruvate => Phosphoenolpyruvate. ATP + Pyruvate + H2O <=> AMP + Phosphoenolpyruvate + Orthophosphate (R00199, EC 2.7.9.2). Catalysed by pyruvate, water dikinase: pps (TST_0302).
3. Phosphoenolpyruvate => Oxaloacetate. Reaction R00345. No gene is listed for this step.
4. Oxaloacetate <=> (S)-Malate. Reaction R00342 (mdh), as in step 10 of module M00009.
5. (S)-Malate <=> Fumarate. Reaction R01082 (fumA, fumB), as in step 9 of module M00009.
6. Fumarate <=> Succinate. Reaction R02164 (sdhA, sdhB, sdhC, sdhD), as in step 8 of module M00009.
7. Succinate <=> Succinyl-CoA. Reaction R00405 (sucD, sucC), as in step 7 of module M00009.
8. Succinyl-CoA => Succinate semialdehyde. Reaction R09280. No gene is listed for this step.
9. Succinate semialdehyde <=> 4-Hydroxybutanoic acid. Reaction R09281. No gene is listed for this step.
10. 4-Hydroxybutanoic acid => 4-Hydroxybutyryl-CoA. Reaction R09279. No gene is listed for this step.
11. 4-Hydroxybutyryl-CoA <=> Crotonoyl-CoA. 4-Hydroxybutyryl-CoA <=> Crotonoyl-CoA + H2O (R10782, EC 4.2.1.120). Catalysed by 4-hydroxybutyryl-CoA dehydratase / vinylacetyl-CoA-Delta-isomerase: abfD (TST_0398).
12. Crotonoyl-CoA <=> (S)-3-Hydroxybutanoyl-CoA. (S)-3-Hydroxybutanoyl-CoA <=> Crotonoyl-CoA + H2O (R03026, EC 4.2.1.150). Catalysed by short-chain-enoyl-CoA hydratase: TST_0658, TST_0950, TST_1026, TST_1581.
13. (S)-3-Hydroxybutanoyl-CoA <=> Acetoacetyl-CoA. (S)-3-Hydroxybutanoyl-CoA + NAD+ <=> Acetoacetyl-CoA + NADH + H+ (R01975, EC 1.1.1.35). Catalysed by 3-hydroxyacyl-CoA dehydrogenase: fadN (TST_0170).
14. Acetoacetyl-CoA <=> Acetyl-CoA. 2 Acetyl-CoA <=> CoA + Acetoacetyl-CoA (R00238, EC 2.3.1.9). Catalysed by acetyl-CoA C-acetyltransferase: TST_0383, TST_0656, TST_1063, TST_1578.

[Propanoyl-CoA metabolism, propanoyl-CoA => succinyl-CoA (module M00741, partly present)]
1. Propanoyl-CoA => (S)-Methylmalonyl-CoA. ATP + Propanoyl-CoA + HCO3- <=> ADP + Orthophosphate + (S)-Methylmalonyl-CoA (R01859, EC 6.4.1.3). Catalysed by propionyl-CoA carboxylase beta subunit: TST_1366.
2. (S)-Methylmalonyl-CoA => (R)-Methylmalonyl-CoA. (R)-Methylmalonyl-CoA <=> (S)-Methylmalonyl-CoA (R02765, EC 5.1.99.1). Catalysed by methylmalonyl-CoA/ethylmalonyl-CoA epimerase: mcmE (TST_1361).
3. (R)-Methylmalonyl-CoA <=> Succinyl-CoA (R00833, EC 5.4.99.2). Catalysed by methylmalonyl-CoA mutase, N-terminal domain: TST_1022, TST_1363; methylmalonyl-CoA mutase, C-terminal domain: mcmA2 (TST_1025).

[Serine biosynthesis, glycerate-3P => serine (module M00020, partly present)]
1. 3-Phospho-D-glycerate => 3-Phosphonooxypyruvate. 3-Phospho-D-glycerate + NAD+ <=> 3-Phosphonooxypyruvate + NADH + H+ (R01513, EC 1.1.1.95). Catalysed by D-3-phosphoglycerate dehydrogenase / 2-oxoglutarate reductase: serA (TST_0839).
2. 3-Phosphonooxypyruvate => O-Phospho-L-serine. Reaction R04173. No gene is listed for this step.
3. O-Phospho-L-serine => L-Serine. O-Phospho-L-serine + H2O <=> L-Serine + Orthophosphate (R00582, EC 3.1.3.3). Catalysed by phosphoserine phosphatase: TST_0280.

[Further reactions]
Acetyl-CoA => Malonyl-CoA. ATP + Acetyl-CoA + HCO3- <=> ADP + Orthophosphate + Malonyl-CoA (R00742, EC 6.4.1.2). Catalysed by acetyl-CoA carboxylase, biotin carboxylase subunit: TST_1365, TST_1583, TST_1663; acetyl-CoA carboxylase carboxyl transferase subunit alpha: accA (TST_1703); acetyl-CoA carboxylase carboxyl transferase subunit beta: accD (TST_1404); acetyl-CoA carboxylase biotin carboxyl carrier protein: TST_1582, TST_1664.
(2S)-Ethylmalonyl-CoA <=> (2R)-Ethylmalonyl-CoA (R09979, EC 5.1.99.1). Catalysed by methylmalonyl-CoA/ethylmalonyl-CoA epimerase: mcmE.
Pyruvate => Oxaloacetate. ATP + Pyruvate + HCO3- <=> ADP + Orthophosphate + Oxaloacetate (R00344, EC 6.4.1.1). Catalysed by pyruvate carboxylase: pyc (TST_0008).
Glycine => L-Serine. 5,10-Methylenetetrahydrofolate + Glycine + H2O <=> Tetrahydrofolate + L-Serine (R00945, EC 2.1.2.1). Catalysed by glycine hydroxymethyltransferase: glyA (TST_0529).
Glycine => Ammonia. Glycine + Tetrahydrofolate + NAD+ <=> 5,10-Methylenetetrahydrofolate + Ammonia + CO2 + NADH + H+ (R01221, EC 1.4.1.27). Catalysed by glycine cleavage system H protein: gcvH (TST_0437).
Coenzyme M 7-mercaptoheptanoylthreonine-phosphate heterodisulfide => Coenzyme B + Coenzyme M. Coenzyme B + Coenzyme M + 2 Oxidized ferredoxin <=> Coenzyme M 7-mercaptoheptanoylthreonine-phosphate heterodisulfide + 2 Reduced ferredoxin + 2 H+ (R11931, EC 1.8.7.3). Catalysed by heterodisulfide reductase subunit A2: TST_1520, TST_1522; heterodisulfide reductase subunit B2: hdrB (TST_1519); heterodisulfide reductase subunit C2: hdrC (TST_1518).
Coenzyme M 7-mercaptoheptanoylthreonine-phosphate heterodisulfide => Coenzyme B + Coenzyme M. Coenzyme B + Coenzyme M + 2 Coenzyme F420 + 2 Reduced ferredoxin + 2 H+ <=> Coenzyme M 7-mercaptoheptanoylthreonine-phosphate heterodisulfide + 2 Reduced coenzyme F420 + 2 Oxidized ferredoxin (R11928, EC 1.8.98.4). Catalysed by heterodisulfide reductase subunit A2: TST_1520, TST_1522; heterodisulfide reductase subunit B2: hdrB; heterodisulfide reductase subunit C2: hdrC.
Coenzyme M 7-mercaptoheptanoylthreonine-phosphate heterodisulfide => Coenzyme B + Coenzyme M. Coenzyme B + Coenzyme M + 2 Reduced ferredoxin + 2 H+ <=> Coenzyme M 7-mercaptoheptanoylthreonine-phosphate heterodisulfide + 2 Oxidized ferredoxin + 2 Hydrogen (R11943, EC 1.8.98.5). Catalysed by heterodisulfide reductase subunit A2: TST_1520, TST_1522; heterodisulfide reductase subunit B2: hdrB; heterodisulfide reductase subunit C2: hdrC; F420-non-reducing hydrogenase iron-sulfur subunit: TST_1521, TST_1523.
Coenzyme M 7-mercaptoheptanoylthreonine-phosphate heterodisulfide => Coenzyme B + Coenzyme M. Coenzyme B + Coenzyme M + 2 Reduced ferredoxin + 2 CO2 + 2 H+ <=> Coenzyme M 7-mercaptoheptanoylthreonine-phosphate heterodisulfide + 2 Oxidized ferredoxin + 2 Formate (R11944, EC 1.8.98.6). Catalysed by formate dehydrogenase (coenzyme F420) beta subunit: TST_1517, TST_1524; heterodisulfide reductase subunit A2: TST_1520, TST_1522; heterodisulfide reductase subunit B2: hdrB; heterodisulfide reductase subunit C2: hdrC; F420-non-reducing hydrogenase iron-sulfur subunit: TST_1521, TST_1523.
CO2 <=> CO. CO + H2O + 2 Oxidized ferredoxin <=> CO2 + 2 Reduced ferredoxin + 2 H+ (R07157, EC 1.2.7.4). Catalysed by anaerobic carbon-monoxide dehydrogenase iron sulfur subunit: TST_0011.
10-Formyltetrahydrofolate => 5,10-Methenyltetrahydrofolate. 5,10-Methenyltetrahydrofolate + H2O <=> 10-Formyltetrahydrofolate + H+ (R01655, EC 3.5.4.9). Catalysed by methylenetetrahydrofolate dehydrogenase (NADP+) / methenyltetrahydrofolate cyclohydrolase: folD (TST_0704).
5,10-Methenyltetrahydrofolate => 5,10-Methylenetetrahydrofolate. 5,10-Methylenetetrahydrofolate + NADP+ <=> 5,10-Methenyltetrahydrofolate + NADPH (R01220, EC 1.5.1.5). Catalysed by methylenetetrahydrofolate dehydrogenase (NADP+) / methenyltetrahydrofolate cyclohydrolase: folD.
5,10-Methylenetetrahydrofolate => 5-Methyltetrahydrofolate. 5-Methyltetrahydrofolate + NAD+ <=> 5,10-Methylenetetrahydrofolate + NADH + H+ (R07168, EC 1.5.1.54). Catalysed by methylenetetrahydrofolate reductase (NADH): metF (TST_1570).
Propanoyl-CoA => Propenoyl-CoA. Electron-transferring flavoprotein + Propanoyl-CoA <=> Reduced electron-transferring flavoprotein + Propenoyl-CoA (R04432, EC 1.3.8.1). Catalysed by butyryl-CoA dehydrogenase: TST_0659.
Oxaloacetate => Phosphoenolpyruvate. ATP + Oxaloacetate <=> ADP + Phosphoenolpyruvate + CO2 (R00341, EC 4.1.1.49). Catalysed by phosphoenolpyruvate carboxykinase (ATP): pckA (TST_0999).
D-Ribose 5-phosphate <=> 5-Phospho-alpha-D-ribose 1-diphosphate. ATP + D-Ribose 5-phosphate <=> AMP + 5-Phospho-alpha-D-ribose 1-diphosphate (R01049, EC 2.7.6.1). Catalysed by ribose-phosphate pyrophosphokinase: prsA (TST_1620).
Butanoyl-CoA => Crotonoyl-CoA. Butanoyl-CoA + FAD <=> FADH2 + Crotonoyl-CoA (R01175, EC 1.3.8.1). Catalysed by butyryl-CoA dehydrogenase: TST_0659.
(S)-3-Hydroxybutanoyl-CoA <=> Acetoacetyl-CoA. (S)-3-Hydroxybutanoyl-CoA + NADP+ <=> Acetoacetyl-CoA + NADPH + H+ (R01976, EC 1.1.1.157). Catalysed by 3-hydroxybutyryl-CoA dehydrogenase: TST_0657, TST_0951.
alpha-D-Glucose 6-phosphate <=> beta-D-Fructose 6-phosphate (R02740, EC 5.3.1.9). Catalysed by glucose-6-phosphate isomerase: pgi.
Formate => CO2. Formate + Coenzyme F420 <=> CO2 + Reduced coenzyme F420 (R10797, EC 1.17.98.3). Catalysed by formate dehydrogenase (coenzyme F420) beta subunit: TST_1517, TST_1524.

[Modules complete in this genome]
Cysteine biosynthesis, serine => cysteine (M00021)
Citrate cycle, first carbon oxidation, oxaloacetate => 2-oxoglutarate (M00010)
Citrate cycle, second carbon oxidation, 2-oxoglutarate => oxaloacetate (M00011)
Glycolysis, core module involving three-carbon compounds (M00002)
PRPP biosynthesis, ribose-5P => PRPP (M00005)
Glycolysis (Embden-Meyerhof pathway), glucose => pyruvate (M00001)
Pentose phosphate pathway, non-oxidative phase, fructose-6P => ribose-5P (M00007)
Citrate cycle (TCA cycle, Krebs cycle) (M00009)
Pyruvate oxidation, pyruvate => acetyl-CoA (M00307)
CAM (Crassulacean acid metabolism), light (M00169)
